# Glycolysis / Gluconeogenesis - Campylobacter jejuni subsp. jejuni S3
KEGG pathway cjs00010
Organism: Campylobacter jejuni subsp. jejuni S3 (Prokaryotes > Bacteria > Campylobacterota > Campylobacter)
The steps and any description are KEGG's general ones. This genome's genes are matched to them by orthology.
Class: Metabolism > Carbohydrate metabolism

[Gluconeogenesis, oxaloacetate => fructose-6P (module M00003, complete in this genome)]
(1) Oxaloacetate => Phosphoenolpyruvate. ATP + Oxaloacetate <=> ADP + Phosphoenolpyruvate + CO2 (R00341, EC 4.1.1.49). Catalysed by phosphoenolpyruvate carboxykinase (ATP): pckA (CJS3_0974).
(2) Phosphoenolpyruvate <=> 2-Phospho-D-glycerate. 2-Phospho-D-glycerate <=> Phosphoenolpyruvate + H2O (R00658, EC 4.2.1.11). Catalysed by enolase 1/2/3: eno (CJS3_1754).
(3) 2-Phospho-D-glycerate <=> 3-Phospho-D-glycerate (R01518, EC 5.4.2.12). Catalysed by 2,3-bisphosphoglycerate-independent phosphoglycerate mutase: pgm (CJS3_0423).
(4) 3-Phospho-D-glycerate <=> 3-Phospho-D-glyceroyl phosphate. ATP + 3-Phospho-D-glycerate <=> ADP + 3-Phospho-D-glyceroyl phosphate (R01512, EC 2.7.2.3). Catalysed by phosphoglycerate kinase: pgk (CJS3_1497).
(5) 3-Phospho-D-glyceroyl phosphate <=> D-Glyceraldehyde 3-phosphate. D-Glyceraldehyde 3-phosphate + Orthophosphate + NAD+ <=> 3-Phospho-D-glyceroyl phosphate + NADH + H+ (R01061, EC 1.2.1.12). Catalysed by glyceraldehyde 3-phosphate dehydrogenase (phosphorylating): CJS3_1498.
(6) D-Glyceraldehyde 3-phosphate <=> Glycerone phosphate (R01015, EC 5.3.1.1). Catalysed by triosephosphate isomerase (TIM): tpiA (CJS3_1496).
(7) Glycerone phosphate + D-Glyceraldehyde 3-phosphate <=> D-Fructose 1,6-bisphosphate. D-Fructose 1,6-bisphosphate <=> Glycerone phosphate + D-Glyceraldehyde 3-phosphate (R01068, EC 4.1.2.13). Catalysed by fructose-bisphosphate aldolase, class II: fbaA (CJS3_0587).
(8) D-Fructose 1,6-bisphosphate => D-Fructose 6-phosphate. D-Fructose 1,6-bisphosphate + H2O <=> D-Fructose 6-phosphate + Orthophosphate (R00762, EC 3.1.3.11). Catalysed by fructose-1,6-bisphosphatase I: fbp (CJS3_0884).

[Glycolysis (Embden-Meyerhof pathway), glucose => pyruvate (module M00001, partly present)]
(1) alpha-D-Glucose => alpha-D-Glucose 6-phosphate. Reaction R01786 or R02189 or R09085. No gene is listed for this step.
(2) alpha-D-Glucose 6-phosphate <=> D-Fructose 6-phosphate (R13199, EC 5.3.1.9). Catalysed by glucose-6-phosphate isomerase: pgi (CJS3_1613).
(3) D-Fructose 6-phosphate => D-Fructose 1,6-bisphosphate. Reaction R00756 or R05805. No gene is listed for this step.
(4) D-Fructose 1,6-bisphosphate <=> Glycerone phosphate + D-Glyceraldehyde 3-phosphate. Reaction R01068 (fbaA), as in step 7 of module M00003.
(5) Glycerone phosphate <=> D-Glyceraldehyde 3-phosphate. Reaction R01015 (tpiA), as in step 6 of module M00003.
(6) D-Glyceraldehyde 3-phosphate <=> 3-Phospho-D-glyceroyl phosphate. Reaction R01061 (CJS3_1498), as in step 5 of module M00003.
(7) 3-Phospho-D-glyceroyl phosphate <=> 3-Phospho-D-glycerate. Reaction R01512 (pgk), as in step 4 of module M00003.
(8) 3-Phospho-D-glycerate <=> 2-Phospho-D-glycerate. Reaction R01518 (pgm), as in step 3 of module M00003.
(9) 2-Phospho-D-glycerate <=> Phosphoenolpyruvate. Reaction R00658 (eno), as in step 2 of module M00003.
(10) Phosphoenolpyruvate => Pyruvate. ATP + Pyruvate <=> ADP + Phosphoenolpyruvate (R00200, EC 2.7.1.40). Catalysed by pyruvate kinase: pyk (CJS3_0382).

[Further reactions]
  Pyruvate <=> Acetyl-CoA. 2 Reduced ferredoxin + Acetyl-CoA + CO2 + 2 H+ <=> 2 Oxidized ferredoxin + Pyruvate + CoA (R01196, EC 1.2.7.1, 1.2.7.11). Catalysed by 2-oxoglutarate/2-oxoacid ferredoxin oxidoreductase subunit alpha: oorA (CJS3_0526); 2-oxoglutarate/2-oxoacid ferredoxin oxidoreductase subunit beta: oorB (CJS3_0527); pyruvate-ferredoxin/flavodoxin oxidoreductase: CJS3_1556.
  alpha-D-Glucose 6-phosphate <=> beta-D-Glucose 6-phosphate (R02739, EC 5.3.1.9). Catalysed by glucose-6-phosphate isomerase: pgi.
  alpha-D-Glucose 6-phosphate <=> beta-D-Fructose 6-phosphate (R02740, EC 5.3.1.9). Catalysed by glucose-6-phosphate isomerase: pgi.
  Acetate => Acetyl-CoA. ATP + Acetate + CoA <=> AMP + Diphosphate + Acetyl-CoA (R00235, EC 6.2.1.1). Catalysed by acetyl-CoA synthetase: acs (CJS3_1615).
  (S)-Lactate <=> Pyruvate. (S)-Lactate + NAD+ <=> Pyruvate + NADH + H+ (R00703, EC 1.1.1.27). Catalysed by L-lactate dehydrogenase: ldh (CJS3_1209).
  Ethanol <=> Acetaldehyde. Ethanol + NADP+ <=> Acetaldehyde + NADPH + H+ (R00746, EC 1.1.1.2). Catalysed by alcohol dehydrogenase (NADP+): CJS3_1627.
  D-Glucose 1-phosphate <=> alpha-D-Glucose 6-phosphate (R00959, EC 5.4.2.2). Catalysed by phosphomannomutase / phosphoglucomutase: algC (CJS3_1502).

[Modules complete in this genome]
  Glycolysis, core module involving three-carbon compounds (M00002)
  Gluconeogenesis, oxaloacetate => fructose-6P (M00003)
  Pyruvate oxidation, pyruvate => acetyl-CoA (M00307)
